B. stercoris H1 (complicatedZ/CGP): Nicotinate and nicotinamide metabolism
Organism: an organism or community that the file does not name
13 reactions and 14 genes.
The model file names no subsystems; reactions are grouped by the subsystem or pathway that their identifiers have in BiGG, VMH, KEGG or MetaCyc, so a group may be only a fragment of its pathway.

1. NAD+ phosphohydrolase, EC 3.6.1.22, 3.6.1.9
   H2O + NAD → AMP + 2 H+ + Nicotinamide ribonucleotide  (cytosol)
   Genes: DHLNFPBA_02033

2. Nicotinamide ribonucleotide phosphohydrolase, EC 3.1.3.5
   H2O + Nicotinamide ribonucleotide → Phosphate + N-Ribosylnicotinamide  (cytosol)
   Genes: DHLNFPBA_00078 or DHLNFPBA_03320 or DHLNFPBA_03321 or DHLNFPBA_01344

3. N-Ribosylnicotinamide:orthophosphate ribosyltransferase, EC 2.4.2.1
   Phosphate + N-Ribosylnicotinamide ⇌ H+ + Nicotinamide + Ribose 1-phosphate  (cytosol)
   Genes: DHLNFPBA_00709 or DHLNFPBA_00379

4. Nicotinate D-ribonucleoside:orthophosphate ribosyltransferase, EC 2.4.2.1
   Phosphate + Nicotinate D-ribonucleoside ⇌ H+ + Niacin + Ribose 1-phosphate  (cytosol)
   Genes: DHLNFPBA_00709 or DHLNFPBA_00379

5. Nicotinamide-D-ribonucleotide amidohydrolase, EC 3.5.1.42
   H2O + Nicotinamide ribonucleotide ⇌ NH3 + Nicotinate ribonucleotide  (cytosol)
   Genes: DHLNFPBA_01828

6. Nicotinate D-ribonucleotide phosphohydrolase, EC 3.1.3.5
   H2O + Nicotinate ribonucleotide → Phosphate + Nicotinate D-ribonucleoside  (cytosol)
   Genes: DHLNFPBA_03320 or DHLNFPBA_03321 or DHLNFPBA_01344 or DHLNFPBA_00078

7. ATP:nicotinamide-nucleotide adenylyltransferase, EC 2.7.7.1, 2.7.7.18
   ATP + Nicotinate ribonucleotide ⇌ PPi + Deamido-NAD  (cytosol)
   Genes: DHLNFPBA_00331

8. deamido-NAD+:ammonia ligase (AMP-forming), EC 6.3.1.5, 6.3.5.1
   ATP + NH3 + Deamido-NAD → NAD + PPi + AMP + 2 H+  (cytosol)
   Genes: DHLNFPBA_01270

9. ATP:nicotinamide-nucleotide adenylyltransferase, EC 2.7.7.1, 2.7.7.18
   ATP + Nicotinamide ribonucleotide → NAD + PPi  (cytosol)
   Genes: DHLNFPBA_00331

10. ATP:NAD+ 2'-phosphotransferase, EC 2.7.1.23
   ATP + NAD → NADP + ADP + H+  (cytosol)
   Genes: DHLNFPBA_02356

11. L-aspartate:oxygen oxidoreductase, EC 1.4.3.16
   O2 + L-Aspartate → H2O2 + H+ + Iminoaspartate  (cytosol)
   Genes: DHLNFPBA_01767

12. glycerone phosphate:iminosuccinate alkyltransferase (cyclizing), EC 2.5.1.72
   Glycerone-phosphate + Iminoaspartate → 2 H2O + Phosphate + Quinolinate  (cytosol)
   Genes: DHLNFPBA_01744

13. Nicotinate-nucleotide:pyrophosphate phosphoribosyltransferase (carboxylating), EC 2.4.2.19
   H+ + PRPP + Quinolinate → CO2 + PPi + Nicotinate ribonucleotide  (cytosol)
   Genes: DHLNFPBA_02060